One subsystem of 2702.174 (emmamglass/bacterialvaginosis_interactions), a genome-scale metabolic model of Gardnerella vaginalis: 61 reactions.
The model file names no subsystems; reactions are grouped by the subsystem or pathway that their identifiers have in BiGG, VMH, KEGG or MetaCyc, so a group may be only a fragment of its pathway.

1. Dipeptide transport (ala-leu)
   L-ala-L-leu [extracellular] <=> L-ala-L-leu [cytosol]

2. Fructoselysine transport via proton symport (periplasm)
   fructoselysine [extracellular] + H+ [extracellular] <=> fructoselysine [cytosol] + H+ [cytosol]

3. fructoselysine transporter via diffusion (extracellular)
   fructoselysine [extracellular] <=> fructoselysine [cytosol]

4. 5-Methyltetrahydrofolate mitochondrial transport via diffusion
   5-Methyltetrahydrofolate [extracellular] <=> 5-Methyltetrahydrofolate [cytosol]

5. Chloride/Proton Antiport
   2 Cl- [extracellular] + H+ [extracellular] <=> H+ [cytosol] + 2 Cl- [cytosol]

6. Trans-Rxnbwi-115630.Ce.Maizeexp.Udp-N-Acetyl-D-Glucosamine_Udp-N-Acetyl-D-Glucosamine
   UDP-N-acetylglucosamine [extracellular] <=> UDP-N-acetylglucosamine [cytosol]

7. D-alanyl-D-alanine (DalaDala) transport via diffusion (extracellular to periplasm)
   Ala-Ala [extracellular] <=> Ala-Ala [cytosol]

8. -
   Malonyl-CoA [extracellular] <=> Malonyl-CoA [cytosol]

9. farnesyl diphosphate transport (mitochondrial)
   Farnesyldiphosphate [extracellular] <=> Farnesyldiphosphate [cytosol]

10. squalene endoplamic reticular transport
   Supraene [extracellular] <=> Supraene [cytosol]

11. Tetrathionate Reductase
   methymenaquinol 7 [extracellular] + Tetrathionate [extracellular] <=> methylmenaquinone 7 [cytosol] + 2 H2S2O3 [cytosol]

12. Sulfite Reductase (methylmenaquinone)
   Sulfite [extracellular] + 3 methymenaquinol 7 [extracellular] <=> 3 H2O [cytosol] + H2S [cytosol] + 3 methylmenaquinone 7 [cytosol]

13. Fe (III) Reductase (methylmenaquinone 7: 2H per 2 e-)
   2 fe3 [extracellular] + methymenaquinol 7 [extracellular] <=> 2 Fe2+ [cytosol] + 2 H+ [cytosol] + methylmenaquinone 7 [cytosol]

14. Co(III) Reductase: S. oneidensis
   2 Co3+ [extracellular] + methymenaquinol 7 [extracellular] <=> 2 H+ [cytosol] + 2 Co2+ [cytosol] + methylmenaquinone 7 [cytosol]

15. Rxnbwi-115367.Ce
   Co2+ [extracellular] + H2O [extracellular] + ATP [cytosol] <=> ADP [cytosol] + Phosphate [cytosol] + H+ [cytosol] + Co2+ [cytosol]

16. 3-methyl-2-oxobutanoate transport, diffusion, mitochondrial
   3-Methyl-2-oxobutanoate [extracellular] <=> 3-Methyl-2-oxobutanoate [cytosol]

17. dAMP transport via diffusion (extracellular to periplasm)
   dAMP [extracellular] <=> dAMP [cytosol]

18. Oxaloacetate Decarboxylase (na pump)
   Oxaloacetate [extracellular] + 2 Na+ [extracellular] + H+ [extracellular] <=> 2 Na+ [cytosol] + CO2 [cytosol] + Pyruvate [cytosol]

19. Transport of dethiobiotin, mitochondrial
   Dethiobiotin [extracellular] <=> Dethiobiotin [cytosol]

20. catechol transport via diffusion (extracellular to periplasm)
   Catechol [extracellular] <=> Catechol [cytosol]

21. Dipeptide transport (ala-gln)
   L-ala-L-gln [extracellular] <=> L-ala-L-gln [cytosol]

22. JM_Cre_733
   Oxaloacetate [extracellular] + H+ [extracellular] + Citrate [extracellular] <=> Oxaloacetate [cytosol] + H+ [cytosol] + Citrate [cytosol]

23. all-trans-Octaprenyl diphosphate
   Farnesylfarnesylgeraniol [extracellular] <=> Farnesylfarnesylgeraniol [cytosol]

24. Dipeptide transport (ala-his)
   L-ala-L-his [extracellular] <=> L-ala-L-his [cytosol]

25. sphinganine 1-phosphate endoplasmic reticular transport
   Sphinganine 1-phosphate [extracellular] <=> Sphinganine 1-phosphate [cytosol]

26. magnesium transport in/out via permease (no H+), EC 1.A.35.-.-
   Mg [extracellular] <=> Mg [cytosol]

27. Trans-Rxnavi-26433.Ce.Brachyexp.Cpd0-1133_Cpd0-1133
   Celloheptaose [extracellular] <=> Celloheptaose [cytosol]

28. TRANS-RXN0-479.cp
   Selenite [extracellular] + H2O [extracellular] + ATP [cytosol] <=> ADP [cytosol] + Phosphate [cytosol] + H+ [cytosol] + Selenite [cytosol]

29. L-Prolinylglycine transport via diffusion (extracellular to periplasm)
   L-Prolinylglycine [extracellular] <=> L-Prolinylglycine [cytosol]

30. fatty acid peroxisomal transport via ABC system
   Tetradecenoyl-CoA [extracellular] + H2O [extracellular] + ATP [cytosol] <=> ADP [cytosol] + Phosphate [cytosol] + H+ [cytosol] + Tetradecenoyl-CoA [cytosol]

31. LalaDgluMdapDala (pentapeptide) transport via diffusion (extracellular to periplasm)
   L-alanine-D-glutamate-meso-2,6-diaminoheptanedioate-D-alanine [extracellular] <=> L-alanine-D-glutamate-meso-2,6-diaminoheptanedioate-D-alanine [cytosol]

32. fatty acid peroxisomal transport
   tetracosanoate [extracellular] <=> tetracosanoate [cytosol]

33. calcium (Ca+2) transport via diffusion (extracellular to periplasm)
   Ca2+ [extracellular] <=> Ca2+ [cytosol]

34. Acyl-[acyl-carrier-protein] transporter, mitochondrial
   hexadecanoyl-acp [extracellular] <=> hexadecanoyl-acp [cytosol]

35. Intracellular_FADH2_transport
   FADH2 [extracellular] <=> FADH2 [cytosol]

36. TRANS-RXN0-480.cp
   Selenocysteine [extracellular] <=> Selenocysteine [cytosol]

37. Dipeptide transport (met-ala)
   L-met-L-ala [extracellular] <=> L-met-L-ala [cytosol]

38. sulfate transport exchange via proton symport
   H+ [extracellular] + Sulfite [extracellular] <=> H+ [cytosol] + Sulfite [cytosol]

39. Acyl-[acyl-carrier-protein] transporter, mitochondrial
   Acetyl-ACP [extracellular] <=> Acetyl-ACP [cytosol]

40. manganese transport in via permease (no H+)
   Mn2+ [extracellular] <=> Mn2+ [cytosol]

41. Mitochondrial thiamine pyrophosphate carrier 1
   TPP [extracellular] <=> TPP [cytosol]

42. 3-Methyl-2-oxopentanoate transport, diffusion, mitochondrial
   3MOP [extracellular] <=> 3MOP [cytosol]

43. Trans-Rxnbwi-115362.Ce.Maizeexp.Asn_Asn
   L-Asparagine [extracellular] <=> L-Asparagine [cytosol]

44. Nonpolar-Amino-Acid-Transporting Atpase, EC 3.6.3.22
   L-Isoleucine [extracellular] + H2O [extracellular] + ATP [cytosol] => ADP [cytosol] + Phosphate [cytosol] + H+ [cytosol] + L-Isoleucine [cytosol]

45. Cotransport of L-alanine and H+
   2 L-Alanine [extracellular] + 2 H+ [extracellular] <=> 2 L-Alanine [cytosol] + 2 H+ [cytosol]

46. Cotransport of L-leucine and H+
   2 H+ [extracellular] + 2 L-Leucine [extracellular] <=> 2 H+ [cytosol] + 2 L-Leucine [cytosol]

47. Cotransport of L-cysteine and H+
   2 H+ [extracellular] + 2 L-Cysteine [extracellular] <=> 2 H+ [cytosol] + 2 L-Cysteine [cytosol]

48. Cotransport of L-serine and H+
   2 L-Serine [extracellular] + 2 H+ [extracellular] <=> 2 L-Serine [cytosol] + 2 H+ [cytosol]

49. Cotransport of L-glycine and H+
   2 Glycine [extracellular] + 2 H+ [extracellular] <=> 2 Glycine [cytosol] + 2 H+ [cytosol]

50. Trans-Rxnbwi-115637.Ce.Maizeexp.Tyr_Tyr, EC 2.A.3.1.-
   L-Tyrosine [extracellular] + H+ [extracellular] <=> H+ [cytosol] + L-Tyrosine [cytosol]

51. Atp Phosphohydrolase (Polar-Amino-Acid-Importing), EC 3.6.3.21
   L-Lysine [extracellular] + H2O [extracellular] + ATP [cytosol] => ADP [cytosol] + Phosphate [cytosol] + L-Lysine [cytosol] + H+ [cytosol]

52. Nonpolar-Amino-Acid-Transporting Atpase, EC 3.6.3.22
   H2O [extracellular] + ATP [cytosol] + L-Tryptophan [extracellular] => ADP [cytosol] + Phosphate [cytosol] + L-Tryptophan [cytosol] + H+ [cytosol]

53. sodium independent glutamine/arginine exchange
   L-Arginine [extracellular] + L-Glutamine [extracellular] <=> L-Arginine [cytosol] + L-Glutamine [cytosol]

54. Trans-Rxnbwi-115637.Ce.Maizeexp.Thr_Thr
   H+ [extracellular] + L-Threonine [extracellular] <=> H+ [cytosol] + L-Threonine [cytosol]

55. Aspartate:Na+ symporter
   L-Aspartate [extracellular] + Na+ [extracellular] <=> L-Aspartate [cytosol] + Na+ [cytosol]

56. D-Glucose Transport Via Pep:Pyr Pts
   D-Glucose [extracellular] + Phosphoenolpyruvate [cytosol] => Pyruvate [cytosol] + D-glucose-6-phosphate [cytosol]

57. Cotransport of L-phenylalanine and H+
   2 L-Phenylalanine [extracellular] + 2 H+ [extracellular] <=> 2 L-Phenylalanine [cytosol] + 2 H+ [cytosol]

58. -
   L-Glutamate [extracellular] + L-Proline [extracellular] <=> L-Glutamate [cytosol] + L-Proline [cytosol]

59. Nonpolar-Amino-Acid-Transporting Atpase, EC 3.6.3.22
   L-Valine [extracellular] + H2O [extracellular] + ATP [cytosol] => ADP [cytosol] + Phosphate [cytosol] + H+ [cytosol] + L-Valine [cytosol]

60. Cotransport of L-methionine and H+
   2 L-Methionine [extracellular] + 2 H+ [extracellular] <=> 2 L-Methionine [cytosol] + 2 H+ [cytosol]

61. Cotransport of L-histidine and H+
   2 H+ [extracellular] + 2 L-Histidine [extracellular] <=> 2 H+ [cytosol] + 2 L-Histidine [cytosol]

Subsystem: Transport